One subsystem of Lactobacillus brevis TMW 1.6 (Tjmoutinho/Lactobacillus), a genome-scale metabolic model of Levilactobacillus brevis: 7 reactions and 11 genes.
The model file names no subsystems; reactions are grouped by the subsystem or pathway that their identifiers have in BiGG, VMH, KEGG or MetaCyc, so a group may be only a fragment of its pathway.

- 1,2-Propanediol => H2O + Propanal in the cytosol. Propane-1,2-diol hydro-lyase (EC 4.2.1.28), encoded by 1580__SBML_DOT3SBML_DOT__peg_._2271 or 1580__SBML_DOT3SBML_DOT__peg_._2273 or 1580__SBML_DOT3SBML_DOT__peg_._2272.
- NADH + H+ + Propanal <=> NAD + Optal in the cytosol. Propane-1,3-diol:NAD+ 1-oxidoreductase (EC 1.1.1.1, 1.1.1.202), encoded by 1580__SBML_DOT3SBML_DOT__peg_._1651.
- ATP + Propionate <=> ADP + Propionyl phosphate in the cytosol. ATP:propanoate phosphotransferase (EC 2.7.2.1, 2.7.2.15), encoded by (1580__SBML_DOT3SBML_DOT__peg_._1361 or 1580__SBML_DOT3SBML_DOT__peg_._28) or 1580__SBML_DOT3SBML_DOT__peg_._2285.
- Phosphate + Propionyl-CoA <=> CoA + Propionyl phosphate in the cytosol. propanoyl-CoA:phosphate propanoyltransferase (EC 2.3.1.-, 2.3.1.222, 2.3.1.8), encoded by 1580__SBML_DOT3SBML_DOT__peg_._805.
- H2O + D-methylmalonyl-CoA <=> CoA + H+ + Methylmalonate in the cytosol. (S)-Methylmalonyl-CoA hydrolase (EC 3.1.2.17), encoded by 1580__SBML_DOT3SBML_DOT__peg_._1519.
- NAD + 2-Hydroxybutyrate <=> NADH + H+ + 2-Oxobutyrate in the cytosol. 2-Hydroxybutyrate:NAD+ oxidoreductase (EC 1.1.1.27), encoded by 1580__SBML_DOT3SBML_DOT__peg_._525 or 1580__SBML_DOT3SBML_DOT__peg_._951.
- CoA + 2-Oxobutyrate => Formate + Propionyl-CoA in the cytosol. propanoyl-CoA:formate C-propanoyltransferase (EC 2.3.1.-, 2.3.1.54), no gene assigned.

Subsystem: Propanoate metabolism